Lactobacillus salivarius SMXD51 (Tjmoutinho/Lactobacillus): Taurine and hypotaurine metabolism
Organism: Ligilactobacillus salivarius SMXD51
3 reactions and 4 genes.
The model file names no subsystems; reactions are grouped by the subsystem or pathway that their identifiers have in BiGG, VMH, KEGG or MetaCyc, so a group may be only a fragment of its pathway.

1. ATP:acetate phosphotransferase, EC 2.7.2.1, 2.7.2.15
   ATP + Acetate ⇌ ADP + Acetylphosphate  (cytosol)
   Genes: 1108963_._3_._peg_._347 or 1108963_._3_._peg_._558

2. acetyl-CoA:phosphate acetyltransferase, EC 2.3.1.8
   Phosphate + Acetyl-CoA ⇌ CoA + Acetylphosphate  (cytosol)
   Genes: 1108963_._3_._peg_._389

3. L-arginine:taurine amidinotransferase, EC 2.1.4.1
   L-Arginine + Taurine ⇌ Ornithine + Taurocyamine  (cytosol)
   Genes: 1108963_._3_._peg_._198

Genes: 1108963_._3_._peg_._347, 1108963_._3_._peg_._558, 1108963_._3_._peg_._198, 1108963_._3_._peg_._389